One subsystem of MegaModel for ASV00899;seqs=17749;samples=236 from 1 members (ModelSEED/MicrobiomeNotebooks), a genome-scale metabolic model of an organism or community that the file does not name: 33 reactions and 7 genes.
The model file names no subsystems; reactions are grouped by the subsystem or pathway that their identifiers have in BiGG, VMH, KEGG or MetaCyc, so a group may be only a fragment of its pathway.

- CMP + Plasmenylethanolamine + 2 H+ ⇌ 1-Alkenyl-2-acylglycerol + CDP-ethanolamine(1-) in the cytosol. R07384, encoded by g.209880.CDS.377.
- N-Acetyl-beta-D-mannosaminyl-1,4-N-acetyl-D- glucosaminyldiphosphoundecaprenol + 45 CDPglycerol ⇌ 45 CMP + 45 H+ + Prenol-45n teichoic acid in the cytosol. CDP-glycerol polyglycerophosphate glycerophosphotransferase, no gene assigned.
- Prenol-45n teichoic acid + 45 D-alanine + 45 ATP → Prenol-45n teichoic acid-alanine substituted + 45 AMP + 45 H2O + 45 Diphosphate in the cytosol. D-alanine-polyphosphoribitol ligase, no gene assigned.
- Peptidoglycan polymer (n-1 subunits) + Prenol-45n teichoic acid-alanine substituted ⇌ glycerol teichoic acid (n=45), linked, D-ala substituted + Undecaprenyl phosphate in the cytosol. Teichoic acid D-alanine substituted export, encoded by g.209880.CDS.708 and g.209880.CDS.197.
- Peptidoglycan polymer (n-1 subunits) + Prenol-45n teichoic acid-glucose substituted ⇌ glycerol teichoic acid (n=45), linked, glucose substituted + Undecaprenyl phosphate in the cytosol. Teichoic acid glucose substituted export, encoded by g.209880.CDS.708 and g.209880.CDS.197.
- Peptidoglycan polymer (n-1 subunits) + Prenol-45n teichoic acid ⇌ glycerol teichoic acid (n=45), linked, unsubstituted + Undecaprenyl phosphate in the cytosol. Teichoic acid unsubstituted export, encoded by g.209880.CDS.708 and g.209880.CDS.197.
- Prenol-45n teichoic acid + 45 UDPglucose ⇌ Prenol-45n teichoic acid-glucose substituted + 45 H+ + 45 UDP in the cytosol. Polyglycerol-phosphate alpha-glucosyltransferase, no gene assigned.
- Glycerol 3-phosphate + fa6coa,Iso-C16:0 CoA Isohexadecanoyl-CoA ⇌ 1-hexadecanoyl-sn-glycerol 3-phosphate + CoA in the cytosol. Hexadecanoyl(palmitoyl)-glycerol-3-phosphate O-acyltransferase, encoded by g.209880.CDS.1437 and g.209880.CDS.1323.
- 1,2-Diisoheptadecanoyl-sn-glycerol + UDPglucose ⇌ H+ + Monoglucosyl-1,2 diisoheptadecanoylglycerol + UDP in the cytosol. isoheptadecanoyl-UDP-glucosyltransferase (monoglucosyl), no gene assigned.
- Monoglucosyl-1,2 diisoheptadecanoylglycerol + UDPglucose ⇌ Diglucosyl-1,2 diisoheptadecanoylglycerol + H+ + UDP in the cytosol. isoheptadecanoyl-UDP-glucosyltransferase (diglucosyl), no gene assigned.
- 24 CDPglycerol + Diglucosyl-1,2 diisoheptadecanoylglycerol ⇌ Isoheptadecanoyllipoteichoic acid (n=24), linked, unsubstituted + 24 CMP + 24 H+ in the cytosol. isoheptadecanoyl-lipoteichoic acid synthesis (n=24), linked, unsubstituted (EC 2.7.8.12), no gene assigned.
- Isoheptadecanoyllipoteichoic acid (n=24), linked, unsubstituted + 24 UDPglucose ⇌ Isoheptadecanoyllipoteichoic acid (n=24), linked, glucose substituted + 24 H+ + 24 UDP in the cytosol. Isoheptadecanoyl-lipoteichoic acid synthesis n=24 linked glucose substituted, no gene assigned.
- 24 D-alanine + 24 ATP + Isoheptadecanoyllipoteichoic acid (n=24), linked, unsubstituted → Isoheptadecanoyllipoteichoic acid (n=24), linked, D-alanine substituted + 24 AMP + 24 H2O + 24 Diphosphate in the cytosol. Isoheptadecanoyl-lipoteichoic acid synthesis n=24 unlinked D-alanine substituted, no gene assigned.
- Isoheptadecanoyllipoteichoic acid (n=24), linked, unsubstituted + 24 UDP-N-acetyl-alpha-D-glucosamine(2-) ⇌ Isoheptadecanoyllipoteichoic acid (n=24), linked, N-acetyl-D-glucosamine + 24 H+ + 24 UDP in the cytosol. isoheptadecanoyl-lipoteichoic acid synthesis (n=24), linked, N-acetylglucosamine substituted (EC 2.7.8.-), encoded by g.209880.CDS.1019.
- Peptidoglycan polymer (n-1 subunits) + Undecaprenyl-diphospho-N-acetylmuramoyl-(N-acetylglucosamine)-L-ala-D-glu-meso-2,6-diaminopimeloyl-D-ala-D-ala + H+ → Peptidoglycan polymer (n subunits) + Undecaprenyl diphosphate + CO2 in the cytosol. Peptidoglycan subunit synthesis, encoded by g.209880.CDS.823.
- 1,2-Diacyl-sn-glycerol (dioctadecanoyl, n-C18:0) + UDPglucose → H+ + Monoglucosyl-1,2 distearoylglycerol + UDP in the cytosol. Stearoyl-UDP-glucosyltransferase monoglucosyl, no gene assigned.
- Monoglucosyl-1,2 distearoylglycerol + UDPglucose → Diglucosyl-1,2 distearoylglycerol + H+ + UDP in the cytosol. Stearoyl-UDP-glucosyltransferase diglucosyl, no gene assigned.
- 24 CDPglycerol + Diglucosyl-1,2 distearoylglycerol ⇌ Stearoyllipoteichoic acid (n=24), linked, unsubstituted + 24 CMP + 24 H+ in the cytosol. stearoyl-lipoteichoic acid synthesis (n=24), linked, unsubstituted (EC 2.7.8.12), no gene assigned.
- Stearoyllipoteichoic acid (n=24), linked, unsubstituted + 24 UDPglucose ⇌ Stearoyllipoteichoic acid (n=24), linked, glucose substituted + 24 H+ + 24 UDP in the cytosol. Stearoyl-lipoteichoic acsd synthesis n=24 linked glucose substituted, no gene assigned.
- 24 D-alanine + 24 ATP + Stearoyllipoteichoic acid (n=24), linked, unsubstituted → Stearoyllipoteichoic acid (n=24), linked, D-alanine substituted + 24 AMP + 24 H2O + 24 Diphosphate in the cytosol. Stearoyl-lipoteichoic acid synthesis n=24 unlinked D-alanine substituted, no gene assigned.
- Stearoyllipoteichoic acid (n=24), linked, unsubstituted + 24 UDP-N-acetyl-alpha-D-glucosamine(2-) ⇌ Stearoyllipoteichoic acid (n=24), linked, N-acetyl-D-glucosamine + 24 H+ + 24 UDP in the cytosol. stearoyl-lipoteichoic acid synthesis (n=24), linked, N-acetylglucosamine substituted (EC 2.7.8.-), encoded by g.209880.CDS.1019.
- Glycerol 3-phosphate + Tetradecanoyl-CoA (n-C14:0CoA) ⇌ 1-tetradecanoyl-sn-glycerol 3-phosphate + CoA in the cytosol. Tetradecanoyl-CoA(myristoyl)-glycerol-3-phosphate O-acyltransferase, encoded by g.209880.CDS.1323 and g.209880.CDS.1437.
- 24 CDPglycerol + Diglucosyl-1,2 dianteisoheptadecanoylglycerol ⇌ Anteisoheptadecanoyllipoteichoic acid (n=24), linked, unsubstituted + 24 CMP + 24 H+ in the cytosol. anteisoheptadecanoyl-lipoteichoic acid synthesis (n=24), linked, unsubstituted (EC 2.7.8.12), no gene assigned.
- Anteisoheptadecanoyllipoteichoic acid (n=24), linked, unsubstituted + 24 UDPglucose ⇌ Anteisoheptadecanoyllipoteichoic acid (n=24), linked, glucose substituted + 24 H+ + 24 UDP in the cytosol. Anteisoheptadecanoyl-lipoteichoic acid synthesis n=24 linked glucose substituted, no gene assigned.
- Anteisoheptadecanoyllipoteichoic acid (n=24), linked, unsubstituted + 24 D-alanine + 24 ATP → Anteisoheptadecanoyllipoteichoic acid (n=24), linked, D-alanine substituted + 24 AMP + 24 H2O + 24 Diphosphate in the cytosol. Anteisoheptadecanoyl-lipoteichoic acid synthesis n=24 unlinked D-alanine substituted, no gene assigned.
- Anteisoheptadecanoyllipoteichoic acid (n=24), linked, unsubstituted + 24 UDP-N-acetyl-alpha-D-glucosamine(2-) ⇌ Anteisoheptadecanoyllipoteichoic acid (n=24), linked, N-acetyl-D-glucosamine + 24 H+ + 24 UDP in the cytosol. anteisoheptadecanoyl-lipoteichoic acid synthesis (n=24), linked, N-acetylglucosamine substituted (EC 2.7.8.-), encoded by g.209880.CDS.1019.
- 30 UDP-N-acetyl-D-galactosamine(2-) + H2O + 30 UDPglucose ⇌ minor teichoic acid (acetylgalactosamine glucose phosphate, n=30) + 30 UDP + 30 UMP in the cytosol. Minor teichoic acid synthesis (n=30), no gene assigned.
- Myristoyllipoteichoic acid (n=24), linked, unsubstituted + 24 UDP-N-acetyl-alpha-D-glucosamine(2-) ⇌ Myristoyllipoteichoic acid (n=24), linked, N-acetyl-D-glucosamine + 24 H+ + 24 UDP in the cytosol. myristoyl-lipoteichoic acid synthesis (n=24), linked, N-acetylglucosamine substituted (EC 2.7.8.-), encoded by g.209880.CDS.1019.
- Palmitoyllipoteichoic acid (n=24), linked, unsubstituted + 24 UDP-N-acetyl-alpha-D-glucosamine(2-) ⇌ Palmitoyllipoteichoic acid (n=24), linked, N-acetyl-D-glucosamine + 24 H+ + 24 UDP in the cytosol. palmitoyl-lipoteichoic acid synthesis (n=24), linked, N-acetylglucosamine substituted (EC 2.7.8.-), encoded by g.209880.CDS.1019.
- Anteisopentadecanoyllipoteichoic acid (n=24), linked, unsubstituted + 24 UDP-N-acetyl-alpha-D-glucosamine(2-) ⇌ Anteisopentadecanoyllipoteichoic acid (n=24), linked, N-acetyl-D-glucosamine + 24 H+ + 24 UDP in the cytosol. anteisopentadecanoyl-lipoteichoic acid synthesis (n=24), linked, N-acetylglucosamine substituted (EC 2.7.8.-), encoded by g.209880.CDS.1019.
- Isotetradecanoyllipoteichoic acid (n=24), linked, unsubstituted + 24 UDP-N-acetyl-alpha-D-glucosamine(2-) ⇌ Isotetradecanoyllipoteichoic acid (n=24), linked, N-acetyl-D-glucosamine + 24 H+ + 24 UDP in the cytosol. isotetradecanoyl-lipoteichoic acid synthesis (n=24), linked, N-acetylglucosamine substituted (EC 2.7.8.-), encoded by g.209880.CDS.1019.
- Isopentadecanoyllipoteichoic acid (n=24), linked, unsubstituted + 24 UDP-N-acetyl-alpha-D-glucosamine(2-) ⇌ Isopentadecanoyllipoteichoic acid (n=24), linked, N-acetyl-D-glucosamine + 24 H+ + 24 UDP in the cytosol. isopentadecanoyl-lipoteichoic acid synthesis (n=24), linked, N-acetylglucosamine substituted (EC 2.7.8.-), encoded by g.209880.CDS.1019.
- Isohexadecanoyllipoteichoic acid (n=24), linked, unsubstituted + 24 UDP-N-acetyl-alpha-D-glucosamine(2-) ⇌ Isohexadecanoyllipoteichoic acid (n=24), linked, N-acetyl-D-glucosamine + 24 H+ + 24 UDP in the cytosol. isohexadecanoyl-lipoteichoic acid synthesis (n=24), linked, N-acetylglucosamine substituted (EC 2.7.8.-), encoded by g.209880.CDS.1019.

Subsystem: Cell wall biosynthesis